KBase model GCF_000648515.1: Thiamine metabolism
Organism: Citrobacter freundii CFNIH1
7 reactions and 6 genes.
The model file names no subsystems; reactions are grouped by the subsystem or pathway that their identifiers have in BiGG, VMH, KEGG or MetaCyc, so a group may be only a fragment of its pathway.

1. ATP:4-amino-5-hydroxymethyl-2-methylpyrimidine 5-phosphotransferase (rxn02484_c0), EC 2.7.1.49
   ATP + Toxopyrimidine <=> ADP + H+ + 4-Amino-5-phosphomethyl-2-methylpyrimidine  (cytosol)
   Genes: CFNIH1_RS21475

2. ATP:4-amino-2-methyl-5-phosphomethylpyrimidine phosphotransferase (rxn03108_c0), EC 2.7.4.7
   ATP + H+ + 4-Amino-5-phosphomethyl-2-methylpyrimidine <=> ADP + 4-Amino-2-methyl-5-diphosphomethylpyrimidine  (cytosol)
   Genes: CFNIH1_RS21475

3. 2-methyl-4-amino-5-hydroxymethylpyrimidine-diphosphate:4-methyl-5-(2-phosphoethyl)-thiazole 2-methyl-4-aminopyridine-5-methenyltransferase (rxn02305_c0), EC 2.5.1.3
   4-Methyl-5--2-phosphoethyl-thiazole + 4-Amino-2-methyl-5-diphosphomethylpyrimidine <=> PPi + Thiamine phosphate  (cytosol)
   Genes: CFNIH1_RS07475

4. ATP:thiamin-phosphate phosphotransferase (rxn00438_c0), EC 2.7.4.16
   ATP + H+ + Thiamine phosphate <=> ADP + TPP  (cytosol)
   Genes: CFNIH1_RS12010

5. ATP:thiamine phosphotransferase (rxn01538_c0), EC 2.7.1.89
   ATP + Thiamin <=> ADP + H+ + Thiamine phosphate  (cytosol)
   Genes: CFNIH1_RS15395

6. 1-Deoxy-D-xylulose-5-phosphate pyruvate-lyase (carboxylating) (rxn03909_c0), EC 2.2.1.7
   Pyruvate + H+ + Glyceraldehyde3-phosphate => CO2 + 1-deoxy-D-xylulose5-phosphate  (cytosol)
   Genes: CFNIH1_RS12025

7. ATP:4-methyl-5-(2-hydroxyethyl)-thiazole 2-phosphotransferase (rxn03075_c0), EC 2.7.1.50
   ATP + 4-Methyl-5--2-hydroxyethyl-thiazole <=> ADP + H+ + 4-Methyl-5--2-phosphoethyl-thiazole  (cytosol)
   Genes: CFNIH1_RS21480